Glycine, serine and threonine metabolism in Desulfomonile tiedjei DSM 6799
Subsystem of KBase model GCF_000266945.1, a genome-scale metabolic model of Desulfomonile tiedjei DSM 6799. It holds 20 reactions and 26 genes.
The model file names no subsystems; reactions are grouped by the subsystem or pathway that their identifiers have in BiGG, VMH, KEGG or MetaCyc, so a group may be only a fragment of its pathway.

reaction | equation | compartment | EC | gene rule | PMID
rxn00337_c0: ATP:L-aspartate 4-phosphotransferase | ATP + L-Aspartate ⇌ ADP + 4-Phospho-L-aspartate | cytosol | 2.7.2.4 | DESTI_RS14910 | -
rxn01643_c0: L-Aspartate-4-semialdehyde:NADP+ oxidoreductase (phosphorylating) | NADPH + H+ + 4-Phospho-L-aspartate → NADP + Phosphate + L-Aspartate4-semialdehyde | cytosol | 1.2.1.11 | DESTI_RS08825 | -
rxn01301_c0: L-Homoserine:NAD+ oxidoreductase | NAD + L-Homoserine ⇌ NADH + H+ + L-Aspartate4-semialdehyde | cytosol | 1.1.1.3 | DESTI_RS08465 | -
rxn01302_c0: L-Homoserine:NADP+ oxidoreductase | NADP + L-Homoserine ⇌ NADPH + H+ + L-Aspartate4-semialdehyde | cytosol | 1.1.1.3 | DESTI_RS08465 | -
rxn01102_c0: ATP:(R)-glycerate 3-phosphotransferase | ATP + Glycerate ⇌ ADP + H+ + 3-Phosphoglycerate | cytosol | 2.7.1.31 | DESTI_RS27445 | -
rxn01101_c0: 3-Phospho-D-glycerate:NAD+ 2-oxidoreductase | NAD + 3-Phosphoglycerate ⇌ NADH + H+ + 3-Phosphonooxypyruvate | cytosol | 1.1.1.95 | DESTI_RS16655 and DESTI_RS11905 and DESTI_RS19770 | -
rxn02914_c0: 3-Phosphoserine:2-oxoglutarate aminotransferase | 2-Oxoglutarate + phosphoserine ⇌ L-Glutamate + 3-Phosphonooxypyruvate | cytosol | 2.6.1.52 | DESTI_RS16660 | -
rxn01013_c0: D-Glycerate:NADP+ 2-oxidoreductase | NADP + Glycerate ⇌ NADPH + H+ + Hydroxypyruvate | cytosol | 1.1.1.79, 1.1.1.81 | DESTI_RS26635 | -
rxn00422_c0: L-Serine:pyruvate aminotransferase | Pyruvate + L-Serine ⇌ L-Alanine + Hydroxypyruvate | cytosol | 2.6.1.51 | DESTI_RS06580 | -
rxn01011_c0: D-Glycerate:NAD+ 2-oxidoreductase | NAD + Glycerate ⇌ NADH + H+ + Hydroxypyruvate | cytosol | 1.1.1.26, 1.1.1.29, 1.1.1.81 | DESTI_RS26635 | -
rxn01069_c0: O-phospho-L-homoserine phosphate-lyase (adding water;L-threonine-forming) | H2O + O-Phospho-L-homoserine → Phosphate + L-Threonine | cytosol | 4.2.3.1, 4.2.99.2 | DESTI_RS08470 | -
rxn01068_c0: L-Threonine:NAD+ oxidoreductase | NAD + L-Threonine ⇌ NADH + H+ + L-2-Amino-acetoacetate | cytosol | 1.1.1.103 | DESTI_RS21070 | -
rxn00274_c0: Acetyl-CoA:glycine C-acetyltransferase | Acetyl-CoA + Glycine ⇌ CoA + L-2-Amino-acetoacetate | cytosol | 2.3.1.29 | DESTI_RS26305 | -
rxn00742_c0: L-cystathionine cysteine-lyase (deaminating; 2-oxobutanoate-forming) | H2O + Cystathionine → NH3 + L-Cysteine + 2-Oxobutyrate | cytosol | 4.4.1.1 | DESTI_RS27870 | -
rxn00165_c0: L-serine ammonia-lyase | L-Serine → NH3 + Pyruvate | cytosol | 4.2.1.13, 4.3.1.17, 4.3.1.19 | DESTI_RS16185 | -
rxn06493_c0: dihydrolipoylprotein:NAD+ oxidoreductase | NAD + Dihydrolipolprotein ⇌ NADH + H+ + Lipoylprotein | cytosol | 1.8.1.4 | (DESTI_RS03705 and DESTI_RS19340 and DESTI_RS05885 and DESTI_RS00870 and DESTI_RS07310) or (DESTI_RS07315 and DESTI_RS03705 and DESTI_RS19340 and DESTI_RS05885 and DESTI_RS00870 and DESTI_RS07320 and DESTI_RS07310) | -
rxn06377_c0: glycine:lipoylprotein oxidoreductase (decarboxylating and acceptor-aminomethylating) | Glycine + H+ + Lipoylprotein → CO2 + S-Aminomethyldihydrolipoylprotein | cytosol | 1.4.4.2 | DESTI_RS07320 or DESTI_RS07315 | -
rxn06600_c0: S-aminomethyldihydrolipoylprotein:(6S)-tetrahydrofolate aminomethyltransferase (ammonia-forming) | Tetrahydrofolate + S-Aminomethyldihydrolipoylprotein → NH3 + 5-10-Methylenetetrahydrofolate + Dihydrolipolprotein | cytosol | 2.1.2.10 | DESTI_RS03705 and DESTI_RS19340 and DESTI_RS05885 and DESTI_RS00870 and DESTI_RS07305 and DESTI_RS07310 | -
rxn00692_c0: 5,10-Methylenetetrahydrofolate:glycine hydroxymethyltransferase | H2O + Glycine + 5-10-Methylenetetrahydrofolate ⇌ L-Serine + Tetrahydrofolate | cytosol | 2.1.2.1 | DESTI_RS05180 | -
rxn01964_c0: L-serine hydro-lyase [adding 1-C-(indol-3-yl)glycerol 3-phosphate; L-tryptophan and glyceraldehyde-3-phosphate-forming] | L-Serine + Indoleglycerol phosphate → H2O + L-Tryptophan + Glyceraldehyde3-phosphate | cytosol | 4.2.1.20 | DESTI_RS20420 and DESTI_RS20425 | -